One subsystem of KBase model GCF_000020685.1, a genome-scale metabolic model of Deinococcus deserti VCD115: 20 reactions and 26 genes.
The model file names no subsystems; reactions are grouped by the subsystem or pathway that their identifiers have in BiGG, VMH, KEGG or MetaCyc, so a group may be only a fragment of its pathway.

1. ATP:oxaloacetate carboxy-lyase (transphosphorylating;phosphoenolpyruvate-forming), EC 4.1.1.49
   ATP + Oxaloacetate -> ADP + CO2 + Phosphoenolpyruvate  (cytosol)
   Genes: DEIDE_RS07115

2. ATP:pyruvate 2-O-phosphotransferase, EC 2.7.1.40
   ATP + Pyruvate <-> ADP + Phosphoenolpyruvate + H+  (cytosol)
   Genes: DEIDE_RS00025

3. 2-phospho-D-glycerate hydro-lyase (phosphoenolpyruvate-forming), EC 4.2.1.11
   2-Phospho-D-glycerate <-> H2O + Phosphoenolpyruvate  (cytosol)
   Genes: DEIDE_RS00020

4. D-Glyceraldehyde-3-phosphate:NAD+ oxidoreductase(phosphorylating), EC 1.2.1.12, 1.2.1.59
   NAD + Phosphate + Glyceraldehyde3-phosphate <-> NADH + H+ + 1,3-Bisphospho-D-glycerate  (cytosol)
   Genes: DEIDE_RS06590

5. ATP:3-phospho-D-glycerate 1-phosphotransferase, EC 2.7.2.3
   ATP + 3-Phosphoglycerate <-> ADP + 1,3-Bisphospho-D-glycerate  (cytosol)
   Genes: DEIDE_RS03860 and DEIDE_RS06585

6. 3-Phospho-D-glyceroyl phosphate phosphohydrolase, EC 3.6.1.7
   H2O + 1,3-Bisphospho-D-glycerate -> Phosphate + H+ + 3-Phosphoglycerate  (cytosol)
   Genes: DEIDE_RS09285

7. 2-Phospho-D-glycerate 2,3-phosphomutase, EC 5.4.2.1, 5.4.2.11, 5.4.2.12
   2-Phospho-D-glycerate <-> 3-Phosphoglycerate  (cytosol)
   Genes: (DEIDE_RS11730 and DEIDE_RS12890) or DEIDE_RS12950

8. (S)-Lactate:NAD+ oxidoreductase, EC 1.1.1.27
   NAD + L-Lactate <-> NADH + Pyruvate + H+  (cytosol)
   Genes: DEIDE_RS12750

9. pyruvate:thiamin diphosphate acetaldehydetransferase (decarboxylating), EC 1.2.4.1, 2.2.1.6, 4.1.1.1
   Pyruvate + TPP + H+ -> CO2 + 2-Hydroxyethyl-ThPP  (cytosol)
   Genes: (DEIDE_RS09665 and DEIDE_RS09660) or DEIDE_RS01790

10. 2-(alpha-Hydroxyethyl)thiamine diphosphate:lipoamide, EC 1.2.4.1
   Lipoamide + 2-Hydroxyethyl-ThPP <-> TPP + S-Acetyldihydrolipoamide  (cytosol)
   Genes: DEIDE_RS01790

11. acetyl-CoA:enzyme N6-(dihydrolipoyl)lysine S-acetyltransferase, EC 2.3.1.12
   Acetyl-CoA + Dihydrolipoamide <-> CoA + S-Acetyldihydrolipoamide  (cytosol)
   Genes: DEIDE_RS01795

12. D-glyceraldehyde-3-phosphate aldose-ketose-isomerase, EC 5.3.1.1
   Glyceraldehyde3-phosphate <-> Glycerone-phosphate  (cytosol)
   Genes: DEIDE_RS06575

13. glycogen synthase (ADPGlc), EC 2.4.1.21
   ADPglucose + glycogen(n-1) <-> ADP + Glycogen  (cytosol)
   Genes: DEIDE_RS09965

14. Ethanol:NAD+ oxidoreductase, EC 1.1.1.1, 1.1.1.71
   NAD + Ethanol <-> NADH + H+ + Acetaldehyde  (cytosol)
   Genes: DEIDE_RS02035

15. Acetaldehyde:NAD+ oxidoreductase, EC 1.2.1.3, 1.2.1.5
   H2O + NAD + Acetaldehyde -> NADH + Acetate + 2 H+  (cytosol)
   Genes: DEIDE_RS16530 and DEIDE_RS15025 and DEIDE_RS12165

16. Acetate:CoA ligase (AMP-forming), EC 6.2.1.1
   ATP + CoA + Acetate <-> PPi + AMP + Acetyl-CoA + H+  (cytosol)
   Genes: DEIDE_RS13175 and DEIDE_RS03455

17. alpha-D-Glucose 1-phosphate 1,6-phosphomutase, EC 5.4.2.2, 5.4.2.5
   Glucose-1-phosphate <-> D-glucose-6-phosphate  (cytosol)
   Genes: DEIDE_RS04280

18. alpha-D-Glucose 6-phosphate ketol-isomerase, EC 5.1.3.15, 5.3.1.9
   D-glucose-6-phosphate <-> beta-D-Glucose 6-phosphate  (cytosol)
   Genes: DEIDE_RS09815

19. beta-D-Glucose 6-phosphate ketol-isomerase, EC 5.3.1.9
   beta-D-Glucose 6-phosphate <-> D-fructose-6-phosphate  (cytosol)
   Genes: DEIDE_RS09815

20. D-glucose 1-epimerase, EC 5.1.3.3
   D-Glucose <-> beta-D-Glucose  (cytosol)
   Genes: DEIDE_RS15970

Genes: DEIDE_RS07115, DEIDE_RS01790, DEIDE_RS00025, DEIDE_RS06590, DEIDE_RS16530, DEIDE_RS15025, DEIDE_RS12165, DEIDE_RS09815, DEIDE_RS12750, DEIDE_RS06575, DEIDE_RS09965, DEIDE_RS01795, DEIDE_RS03860, DEIDE_RS06585, DEIDE_RS11730, DEIDE_RS12890, DEIDE_RS12950, DEIDE_RS09285, DEIDE_RS02035, DEIDE_RS09665, DEIDE_RS09660, DEIDE_RS00020, DEIDE_RS13175, DEIDE_RS03455, DEIDE_RS04280, DEIDE_RS15970

Subsystem: Glycolysis / Gluconeogenesis